# Arginine and proline metabolism - Klebsiella variicola KP5-1
KEGG pathway kpk00330
Organism: Klebsiella variicola KP5-1 (Prokaryotes > Bacteria > Enterobacteria > Klebsiella)
The steps and any description are KEGG's general ones. This genome's genes are matched to them by orthology.
Class: Metabolism > Amino acid metabolism

GABA biosynthesis, prokaryotes, putrescine => GABA (module M00136, complete in this genome)
1) Putrescine => gamma-L-Glutamylputrescine. ATP + L-Glutamate + Putrescine <=> ADP + Orthophosphate + gamma-L-Glutamylputrescine (R07414, EC 6.3.1.11). Catalysed by gamma-glutamylputrescine synthase: A593_19605.
2) gamma-L-Glutamylputrescine => gamma-Glutamyl-gamma-aminobutyraldehyde. gamma-L-Glutamylputrescine + H2O + Oxygen <=> gamma-Glutamyl-gamma-aminobutyraldehyde + Ammonia + Hydrogen peroxide (R07415, EC 1.4.3.-). Catalysed by gamma-glutamylputrescine oxidase: A593_17105, A593_19585.
3) gamma-Glutamyl-gamma-aminobutyraldehyde => 4-(L-gamma-Glutamylamino)butanoate. gamma-Glutamyl-gamma-aminobutyraldehyde + NAD+ + H2O <=> 4-(L-gamma-Glutamylamino)butanoate + NADH + H+ (R07417, EC 1.2.1.99). Catalysed by 4-(gamma-glutamylamino)butanal dehydrogenase: A593_19590. Alternatively: gamma-Glutamyl-gamma-aminobutyraldehyde + NADP+ + H2O <=> 4-(L-gamma-Glutamylamino)butanoate + NADPH + H+ (R07418, EC 1.2.1.99). Catalysed by 4-(gamma-glutamylamino)butanal dehydrogenase: A593_19590.
4) 4-(L-gamma-Glutamylamino)butanoate => 4-Aminobutanoate. 4-(L-gamma-Glutamylamino)butanoate + H2O <=> 4-Aminobutanoate + L-Glutamate (R07419, EC 3.5.1.94). Catalysed by gamma-glutamyl-gamma-aminobutyrate hydrolase: A593_19600.

Arginine succinyltransferase pathway, arginine => glutamate (module M00879, complete in this genome)
1) L-Arginine => N2-Succinyl-L-arginine. Succinyl-CoA + L-Arginine <=> CoA + N2-Succinyl-L-arginine (R00832, EC 2.3.1.109). Catalysed by arginine N-succinyltransferase: A593_20840, A593_22020.
2) N2-Succinyl-L-arginine => N2-Succinyl-L-ornithine. N2-Succinyl-L-arginine + 2 H2O <=> N2-Succinyl-L-ornithine + CO2 + 2 Ammonia (R04189, EC 3.5.3.23). Catalysed by succinylarginine dihydrolase: A593_20850, A593_22030.
3) N2-Succinyl-L-ornithine => N-Succinyl-L-glutamate 5-semialdehyde. N2-Succinyl-L-ornithine + 2-Oxoglutarate <=> N-Succinyl-L-glutamate 5-semialdehyde + L-Glutamate (R04217, EC 2.6.1.81). Catalysed by succinylornithine aminotransferase: A593_20835, argD (A593_22015).
4) N-Succinyl-L-glutamate 5-semialdehyde => N-Succinyl-L-glutamate. N-Succinyl-L-glutamate 5-semialdehyde + NAD+ + H2O <=> N-Succinyl-L-glutamate + NADH + H+ (R05049, EC 1.2.1.71). Catalysed by succinylglutamic semialdehyde dehydrogenase: astD (A593_20845), astD (A593_22025).
5) N-Succinyl-L-glutamate => L-Glutamate. N-Succinyl-L-glutamate + H2O <=> L-Glutamate + Succinate (R00411, EC 3.5.1.96). Catalysed by succinylglutamate desuccinylase: A593_20855, A593_22035.

Polyamine biosynthesis, arginine => agmatine => putrescine => spermidine (module M00133, complete in this genome)
1) L-Arginine => Agmatine. L-Arginine <=> Agmatine + CO2 (R00566, EC 4.1.1.19). Catalysed by arginine decarboxylase: A593_06975.
2) Agmatine => Putrescine. Agmatine + H2O <=> Putrescine + Urea (R01157, EC 3.5.3.11). Catalysed by agmatinase: A593_06970.
3) New starting compound: S-Adenosyl-L-methionine => S-Adenosylmethioninamine. S-Adenosyl-L-methionine + H+ <=> S-Adenosylmethioninamine + CO2 (R00178, EC 4.1.1.50). Catalysed by S-adenosylmethionine decarboxylase: A593_15040.
4) S-Adenosylmethioninamine + Putrescine => Spermidine. S-Adenosylmethioninamine + Putrescine <=> 5'-Methylthioadenosine + Spermidine (R01920, EC 2.5.1.16). Catalysed by spermidine synthase: A593_15045.

Proline biosynthesis, glutamate => proline (module M00015, complete in this genome)
1) L-Glutamate => L-Glutamyl 5-phosphate. ATP + L-Glutamate <=> ADP + L-Glutamyl 5-phosphate (R00239, EC 2.7.2.11). Catalysed by glutamate 5-kinase: A593_15780.
2) L-Glutamyl 5-phosphate => L-Glutamate 5-semialdehyde. L-Glutamate 5-semialdehyde + Orthophosphate + NADP+ <=> L-Glutamyl 5-phosphate + NADPH + H+ (R03313, EC 1.2.1.41). Catalysed by glutamate-5-semialdehyde dehydrogenase: A593_15775.
3) L-Glutamate 5-semialdehyde <=> (S)-1-Pyrroline-5-carboxylate. L-Glutamate 5-semialdehyde <=> (S)-1-Pyrroline-5-carboxylate + H2O (R03314). Non-enzymatic.
4) (S)-1-Pyrroline-5-carboxylate <=> L-Proline. L-Proline + NADP+ <=> (S)-1-Pyrroline-5-carboxylate + NADPH + H+ (R01251, EC 1.5.1.2). Catalysed by pyrroline-5-carboxylate reductase: A593_02955, A593_16025.

Polyamine biosynthesis, arginine => ornithine => putrescine (module M00134, complete in this genome)
1) L-Arginine => L-Ornithine. L-Arginine + H2O <=> L-Ornithine + Urea (R00551, EC 3.5.3.1). Catalysed by arginase: A593_19770.
2) L-Ornithine => Putrescine. L-Ornithine <=> Putrescine + CO2 (R00670, EC 4.1.1.17). Catalysed by ornithine decarboxylase: A593_07095.

Proline degradation, proline => glutamate (module M00970, complete in this genome)
1) L-Proline => (S)-1-Pyrroline-5-carboxylate. L-Proline + Quinone <=> (S)-1-Pyrroline-5-carboxylate + Hydroquinone (R01253, EC 1.5.5.2). Catalysed by RHH-type transcriptional regulator, proline utilization regulon repressor / proline dehydrogenase / delta 1-pyrroline-5-carboxylate dehydrogenase: putA (A593_19705).
2) (S)-1-Pyrroline-5-carboxylate <=> L-Glutamate 5-semialdehyde. L-Glutamate 5-semialdehyde <=> (S)-1-Pyrroline-5-carboxylate + H2O (R03314). Non-enzymatic.
3) L-Glutamate 5-semialdehyde => L-Glutamate. L-Glutamate 5-semialdehyde + NADP+ + H2O <=> L-Glutamate + NADPH + H+ (R13148, EC 1.2.1.88). Catalysed by RHH-type transcriptional regulator, proline utilization regulon repressor / proline dehydrogenase / delta 1-pyrroline-5-carboxylate dehydrogenase: putA.

Further reactions
  (S)-1-Pyrroline-5-carboxylate <=> L-Proline. L-Proline + NAD+ <=> (S)-1-Pyrroline-5-carboxylate + NADH + H+ (R01248, EC 1.5.1.2). Catalysed by pyrroline-5-carboxylate reductase: A593_02955, A593_16025.
  4-Guanidinobutanamide => 4-Guanidinobutanoate. 4-Guanidinobutanamide + H2O <=> 4-Guanidinobutanoate + Ammonia (R03180, EC 3.5.1.4). Catalysed by amidase: A593_23240.
  4-Guanidinobutanoate <=> 4-Aminobutanoate. 4-Guanidinobutanoate + H2O <=> 4-Aminobutanoate + Urea (R01990, EC 3.5.3.7). Catalysed by guanidinobutyrase: A593_05040.
  4-Aminobutyraldehyde => 4-Aminobutanoate. 4-Aminobutyraldehyde + NAD+ + H2O <=> 4-Aminobutanoate + NADH + H+ (R02549, EC 1.2.1.19). Catalysed by aminobutyraldehyde dehydrogenase: A593_24485.
  Putrescine => N-Acetylputrescine. Acetyl-CoA + Putrescine <=> CoA + N-Acetylputrescine (R01154, EC 2.3.1.57). Catalysed by diamine N-acetyltransferase: A593_22490.
  Putrescine => 4-Aminobutyraldehyde. Putrescine + 2-Oxoglutarate <=> 4-Aminobutyraldehyde + L-Glutamate (R01155, EC 2.6.1.82). Catalysed by putrescine aminotransferase: A593_07755.
  Creatinine <=> Creatine. Creatinine + H2O <=> Creatine (R01884, EC 3.5.2.10). Catalysed by creatinine amidohydrolase: A593_25140.
  Creatinine => N-Methylhydantoin. Creatinine + H2O <=> N-Methylhydantoin + Ammonia (R02922, EC 3.5.4.21). Catalysed by cytosine/creatinine deaminase: A593_08950, A593_17625, A593_25130.
  L-Glutamate 5-semialdehyde => L-Glutamate. L-Glutamate 5-semialdehyde + NAD+ + H2O <=> L-Glutamate + NADH + H+ (R00245, EC 1.2.1.88). Catalysed by RHH-type transcriptional regulator, proline utilization regulon repressor / proline dehydrogenase / delta 1-pyrroline-5-carboxylate dehydrogenase: putA.
  (S)-1-Pyrroline-5-carboxylate => L-Glutamate. (S)-1-Pyrroline-5-carboxylate + NAD+ + 2 H2O <=> L-Glutamate + NADH + H+ (R00707, EC 1.2.1.88). Catalysed by RHH-type transcriptional regulator, proline utilization regulon repressor / proline dehydrogenase / delta 1-pyrroline-5-carboxylate dehydrogenase: putA.
  L-1-Pyrroline-3-hydroxy-5-carboxylate => Hydroxyproline. Hydroxyproline + NAD+ <=> L-1-Pyrroline-3-hydroxy-5-carboxylate + NADH + H+ (R03291, EC 1.5.1.2). Catalysed by pyrroline-5-carboxylate reductase: A593_02955, A593_16025.
  L-1-Pyrroline-3-hydroxy-5-carboxylate => Hydroxyproline. Hydroxyproline + NADP+ <=> L-1-Pyrroline-3-hydroxy-5-carboxylate + NADPH + H+ (R03293, EC 1.5.1.2). Catalysed by pyrroline-5-carboxylate reductase: A593_02955, A593_16025.
  L-4-Hydroxyglutamate semialdehyde => L-erythro-4-Hydroxyglutamate. L-erythro-4-Hydroxyglutamate + NADH + H+ <=> L-4-Hydroxyglutamate semialdehyde + NAD+ + H2O (R05051, EC 1.2.1.88). Catalysed by RHH-type transcriptional regulator, proline utilization regulon repressor / proline dehydrogenase / delta 1-pyrroline-5-carboxylate dehydrogenase: putA.
  L-erythro-4-Hydroxyglutamate => (4R)-4-Hydroxy-2-oxoglutarate. L-erythro-4-Hydroxyglutamate + 2-Oxoglutarate <=> (4R)-4-Hydroxy-2-oxoglutarate + L-Glutamate (R05052, EC 2.6.1.1). Catalysed by aspartate aminotransferase: A593_20480; aspartate aminotransferase: A593_19295.
  L-1-Pyrroline-3-hydroxy-5-carboxylate => L-erythro-4-Hydroxyglutamate. L-1-Pyrroline-3-hydroxy-5-carboxylate + NAD+ + 2 H2O <=> L-erythro-4-Hydroxyglutamate + NADH + H+ (R04444, EC 1.2.1.88). Catalysed by RHH-type transcriptional regulator, proline utilization regulon repressor / proline dehydrogenase / delta 1-pyrroline-5-carboxylate dehydrogenase: putA.
  L-1-Pyrroline-3-hydroxy-5-carboxylate => L-erythro-4-Hydroxyglutamate. L-1-Pyrroline-3-hydroxy-5-carboxylate + NADP+ + 2 H2O <=> L-erythro-4-Hydroxyglutamate + NADPH + H+ (R04445, EC 1.2.1.88). Catalysed by RHH-type transcriptional regulator, proline utilization regulon repressor / proline dehydrogenase / delta 1-pyrroline-5-carboxylate dehydrogenase: putA.

Compounds on the reference map, across all species
Peptide; S-Adenosyl-L-methionine; Pyruvate; L-Glutamate; Glyoxylate; L-Arginine; L-Ornithine; Urea; Putrescine; L-Proline; Agmatine; Sarcosine; p-Coumaroyl-CoA; Creatine; Spermidine; 4-Aminobutanoate; Feruloyl-CoA; 5-Aminopentanoate; N-Carbamoylputrescine; L-Aspartate 4-semialdehyde; Nitric oxide; 4-Aminobutyraldehyde; Guanidinoacetate; Spermine; D-Proline; Creatinine; Homocarnosine; 1,3-Diaminopropane; 4-Guanidinobutanoate; N-Carbamoylsarcosine; 5-Amino-2-oxopentanoic acid; S-Adenosylmethioninamine; Hydroxyproline; L-Glutamate 5-semialdehyde; N-Acetyl-L-glutamate 5-semialdehyde; Nopaline; Phosphocreatine; N-Methylhydantoin; 4-Guanidinobutanal; N-Acetylputrescine; 4-Acetamidobutanoate; 4-Guanidinobutanamide; Phosphoguanidinoacetate; L-Glutamyl 5-phosphate; N2-Succinyl-L-arginine; Norspermidine; N2-Succinyl-L-ornithine; 1-Pyrroline-2-carboxylate; 5-Guanidino-2-oxopentanoate; (S)-1-Pyrroline-5-carboxylate; Octopine; L-1-Pyrroline-3-hydroxy-5-carboxylate; trans-3-Hydroxy-L-proline; N-Succinyl-L-glutamate; N-Succinyl-L-glutamate 5-semialdehyde; N(omega)-Hydroxyarginine; N4-Acetylaminobutanal; L-4-Hydroxyglutamate semialdehyde; L-Arginine phosphate; (4R)-4-Hydroxy-2-oxoglutarate; L-erythro-4-Hydroxyglutamate; Feruloylputrescine; gamma-L-Glutamylputrescine; gamma-Glutamyl-gamma-aminobutyraldehyde; 4-(L-gamma-Glutamylamino)butanoate; Carboxyspermidine; Carboxynorspermidine; p-Coumaroylputrescine; cis-3-Hydroxy-L-proline; N1-(3-Aminopropyl)agmatine; N1-[(S)-3-amino-3-carboxypropyl]agmatine

Modules complete in this genome
  Polyamine biosynthesis, arginine => ornithine => putrescine (M00134)
  Polyamine biosynthesis, arginine => agmatine => putrescine => spermidine (M00133)
  GABA biosynthesis, prokaryotes, putrescine => GABA (M00136)
  Proline biosynthesis, glutamate => proline (M00015)
  Arginine succinyltransferase pathway, arginine => glutamate (M00879)
  Proline degradation, proline => glutamate (M00970)

Related pathways
  Citrate cycle (TCA cycle); Arginine biosynthesis; Alanine, aspartate and glutamate metabolism; Glycine, serine and threonine metabolism; Cysteine and methionine metabolism; Lysine degradation; beta-Alanine metabolism; D-Amino acid metabolism; Glutathione metabolism; Glyoxylate and dicarboxylate metabolism; Butanoate metabolism; Pantothenate and CoA biosynthesis
